SRR9275370.asm1 (Gibbons-Lab/2021_microbiome_course_data): genome-scale metabolic model of an organism or community that the file does not name
File SRR9275370.asm1.xml.gz in the GitHub repository Gibbons-Lab/2021_microbiome_course_data.
Description: This model was built with CarveMe version 1.5.1

The model has 2275 reactions, 1460 metabolites and 553 genes. Metabolites by compartment: cytosol 1008, extracellular space 233, periplasm 219.
The model file names no subsystems; reactions are grouped by the subsystem or pathway that their identifiers have in BiGG, VMH, KEGG or MetaCyc, so a group may be only a fragment of its pathway.

Subsystems (reactions, genes):
- Exchange and demand reactions: 232, 0
- Transport, Inner Membrane: 204, 97
- Transport: 167, 109
- Alternate Carbon Metabolism: 110, 77
- Cofactor and Prosthetic Group Biosynthesis: 102, 70
- Glycerophospholipid metabolism: 95, 10
- Nucleotide Salvage Pathway: 82, 44
- Transport, Outer Membrane Porin: 77, 1
- PHAs Metabolism: 73, 1
- Fatty Acid Metabolism: 65, 12
- Cell Envelope Biosynthesis: 48, 23
- Reactions with no subsystem: 46, 29
- Transport, extracellular: 44, 28
- Inorganic Ion Transport and Metabolism: 44, 39
- Amino Acid Metabolism: 40, 24
- Membrane Lipid Metabolism: 34, 4
- Arginine and proline metabolism: 32, 20
- Cholesterol degradation: 29, 2
- Purine and Pyrimidine Biosynthesis: 28, 32
- Methionine Metabolism: 28, 18
- Glycolysis / Gluconeogenesis: 23, 24
- Murein Recycling: 22, 10
- Tyrosine, Tryptophan, and Phenylalanine Metabolism: 22, 24
- Valine, leucine, and isoleucine metabolism: 21, 16
- Transport, Outer Membrane: 20, 0
- Amino acids and related molecules: 17, 10
- Threonine and Lysine Metabolism: 16, 22
- Histidine metabolism: 16, 13
- Cofactor and Prosthetic Group Metabolism: 16, 15
- Nucleotide Metabolism: 14, 15
- Pentose phosphate pathway: 14, 12
- Cysteine Metabolism: 13, 12
- Pyruvate metabolism: 13, 15
- Citric Acid Cycle: 13, 16
- Oxidative Phosphorylation: 13, 18
- Starch and sucrose metabolism: 13, 11
- Folate Metabolism: 13, 13
- Butanoate metabolism: 12, 8
- Purine metabolism: 12, 9
- ATP-driven transport: 12, 15
- Glycine and Serine Metabolism: 11, 15
- Carbohydrates and related molecules: 11, 6
- Alternate Carbon and Nitrogen source, Amines and Polyamines Metabolism: 11, 1
- Xenobiotic tolerance: 10, 1
- Glycine, serine and threonine metabolism: 8, 8
- Polyprenyl Metabolism: 8, 3
- Metabolite Repair: 8, 1
- Nucleotides and nucleic acids: 8, 3
- Pentose and glucuronate interconversions: 7, 3
- Alanine and Aspartate Metabolism: 7, 12
- Pyrimidine metabolism: 7, 5
- Secondary transporters: 7, 4
- Fatty acid activation: 7, 6
- Lipid Metabolism: 7, 3
- Glutamate metabolism: 7, 12
- Transport, ABC system: 6, 9
- Fructose and mannose metabolism: 6, 5
- Nitrogen metabolism: 6, 3
- Valine, leucine and isoleucine degradation: 6, 4
- Iron uptake and metabolism: 6, 3
- Transport of unknown mechanism: 5, 0
- Redox Metabolism: 5, 5
- Aromatic Compound degradation: 5, 2
- Pyrimidine catabolism: 5, 4
- Folate biosynthesis: 5, 3
- Carbohydrate Metabolism: 5, 2
- Vitamins and Cofactor Biosynthesis: 5, 1
- Murein Biosynthesis: 5, 4
- Thiamine metabolism: 4, 2
- Methylglyoxal Metabolism: 4, 7
- Transport, solvent extrusion: 4, 2
- Glyoxylate and dicarboxylate metabolism: 4, 4
- Glyoxylate Metabolism: 4, 3
- Sterol Biosynthesis: 4, 1
- Fatty acid synthesis: 4, 1
- Mannan Metabolism: 4, 1
- Xylan Metabolism: 4, 1
- Anaplerotic Reactions: 4, 5
- Central Metabolism: 3, 3
- Alanine, aspartate and glutamate metabolism: 3, 2
- Lysine metabolism: 3, 4
- Amino acid metabolism: Valine, Leucine and Isoleucine biosynthesis: 3, 3
- Riboflavin metabolism: 3, 2
- Nucleotides: 3, 1
- Purine metabolism (De novo): 3, 4
- Tryptophan metabolism: 3, 5
- Nicotinate and nicotinamide metabolism: 3, 2
- NAD Metabolism: 3, 2
- Fatty Acid Degradation: 3, 7
- Phosphate and sulfur: 3, 0
- PEP-dependent transporter: 3, 2
- Galactose metabolism: 3, 2
- Cell Wall/Membrane/Envelope Metabolism: 3, 2
- Ubiquinone and other terpenoid-quinone biosynthesis: 2, 0
- Selenoamino acid metabolism: 2, 2
- Lysine biosynthesis: 2, 2
- Stickland Reaction: 2, 2
- Glycerolipid metabolism: 2, 6
- Lysine degradation: 2, 0
- Other Amino Acid Metabolism: 2, 4
- Membrane bioenergetics: 2, 1
- One carbon pool by folate: 2, 1
- Alternate Carbon, Ascorbate and Aldarate Metabolism: 2, 1
- Cholesterol metabolism: 2, 2
- Glucan Metabolism: 2, 1
- Lipids: 2, 1
- Terpenoid backbone biosynthesis: 2, 1
- Inositol phosphate metabolism: 2, 1
- Propanoate metabolism: 2, 2
- Mannitol Metabolism: 2, 1
- Sulfur metabolism: 2, 0
- Channel-type facilitator: 2, 1
- Biomass and maintenance functions: 2, 1
- Vitamin B6 metabolism: 2, 1
- TCA cycle: 2, 3
- Gluconeogenesis: 2, 1
- Phosphonate and phosphate metabolism: 2, 1
- Inorganic polyphosphates metabolism: 2, 1
- Aminosugar metabolism: 2, 2
- 1 2 Propanediol Catabolism: 1, 0
- Pantothenate and CoA biosynthesis: 1, 0
- Aromatic Compounds Degradation, B Ketoadipate pathway: 1, 0
- Benzoate degradation: 1, 0
- Urea cycle and metabolism of amino groups: 1, 1
- Aromatic Acid Breakdown: 1, 1
- Aminosugars metabolism: 1, 1
- Alternate Carbon, Butanediol Metabolism: 1, 1
- Pyruvate Met: 1, 1
- aminophosphonate metabolism: 1, 0
- Coenzymes and prosthetic groups: 1, 1
- Amino acid metabolism: Cysteine and Methionine metabolism: 1, 1
- IMP Biosynthesis: 1, 2
- Ubiquinone Biosynthesis: 1, 0
- Phenylalanine, tyrosine and tryptophan biosynthesis: 1, 2
- beta-Alanine metabolism: 1, 1
- Cofactor and Prosthetic Group Biosynthesis, Pantothenate and CoA Biosynthesis: 1, 1
- Alternate Carbon and Nitrogen source, Dipeptide Metabolism: 1, 1
- Cell Envelope Biosynthesis, Cellulose Metabolism: 1, 1
- Other function: 1, 1
- Carbon metabolism: 1, 0
- Alternate Carbon and Nitrogen source, Ectoine Metabolism: 1, 1
- Methionine Salvage: 1, 0
- Energy Production and Conversion: 1, 1
- Glutathione metabolism: 1, 1
- Phenylacetyl-CoA pathway: 1, 1
- Sulfite metabolism: 1, 0
- Aromatic Compounds Degradation, Toluene Pathway: 1, 0
- Energy Metabolism: 1, 0
- Citrate cycle (TCA cycle): 1, 1
- Fatty acid elongation: 1, 1
- L-alpha-aminoadipic acid (L-AAA) biosynthesis: 1, 0
- Laminarine Metabolism: 1, 1
- Alternate Carbon: 1, 1
- Cysteine and methionine metabolism: 1, 0
- Other: 1, 0
- NO3 transport: 1, 0
- Nitrite metabolism: 1, 1
- ORN transport: 1, 1
- Phenylalanine metabolism: 1, 0
- Aromatic Compounds Degradation, Phenylacetyl CoA Catabolom: 1, 0
- Pyruvate metabolism/TCA Reactions: 1, 1
- Calvin cycle/Pentose phosphate pathway: 1, 1
- Translation: 1, 2
- Raffinose Metabolism: 1, 1
- Alternate Carbon source: 1, 1
- Oxidoreduction of electron transfer metabolites: 1, 1
- Thiamin Biosynthesis: 1, 1
- Peptidoglycan Metabolism: 1, 1

Biomass reaction Biomass reaction: 0.000223 10-Formyltetrahydrofolate + 0.513689 L-Alanine + 0.000223 S-Adenosyl-L-methionine + 0.295792 L-Arginine + 0.241055 L-Asparagine + 0.241055 L-Aspartate + 54.1248 ATP + 0.005205 Calcium + 0.005205 Chloride + 0.000576 Coenzyme A + 0.0001 Co2+ + 0.133508 CTP + 0.000709 Copper + 0.09158 L-Cysteine + 0.026166 DATP + 0.027017 DCTP + 0.027017 DGTP + 0.026166 DTTP + 0.000223 Flavin adenine dinucleotide oxidized + 0.006715 Fe2+ + 0.007808 Iron (Fe3+) + 0.26316 L-Glutamine + 0.26316 L-Glutamate + 0.612638 Glycine + 0.215096 GTP + 48.6015 H2O + 0.094738 L-Histidine + 0.290529 L-Isoleucine + 0.195193 Potassium + 0.450531 L-Leucine + 0.343161 L-Lysine + 0.153686 L-Methionine + 0.008675 Magnesium + 0.000223 5,10-Methylenetetrahydrofolate + 0.000691 Manganese + 0.0001 Menaquinol 8 + 0.001831 Nicotinamide adenine dinucleotide + 0.000447 Nicotinamide adenine dinucleotide phosphate + 0.185265 L-Phenylalanine + 0.221055 L-Proline + 0.000223 Pyridoxal 5'-phosphate + 0.000223 Riboflavin C17H20N4O6 + 0.215792 L-Serine + 0.004338 Sulfate + 0.000223 5,6,7,8-Tetrahydrofolate + 0.000223 Thiamine diphosphate + 0.253687 L-Threonine + 0.056843 L-Tryptophan + 0.137896 L-Tyrosine + 0.1 Undecaprenyl-diphospho-N-acetylmuramoyl-(N-acetylglucosamine)-L-ala-D-glu-meso-2,6-diaminopimeloyl-D-ala-D-ala + 0.144104 UTP + 0.423162 L-Valine + 0.000341 Zinc => 53.95 ADP + 53.95 H+ + 53.9457 Phosphate + 0.773903 Diphosphate